One subsystem of 2702.524 (emmamglass/bacterialvaginosis_interactions), a genome-scale metabolic model of Gardnerella vaginalis: 6 reactions and 6 genes.
The model file names no subsystems; reactions are grouped by the subsystem or pathway that their identifiers have in BiGG, VMH, KEGG or MetaCyc, so a group may be only a fragment of its pathway.
Identifiers like alus:STSP2_02529 are KEGG genes, often of other species, which seem to stand in for this genome's matching genes.

reaction | equation | compartment | EC | gene rule | PMID
R06099 | LacCer + H2O ⇌ alpha-D-Galactose + Glucocerebroside | cytosol | 3.2.1.23 | alus:STSP2_02529 or nao:Y958_30200 or gvh:HMPREF9231_1385 or lrs:PX52LOC_03356 | -
Sulfatide sulfohydrolase | Sulfatide + H2O ⇌ Sulfate + H+ + Cerebroside | cytosol | 3.1.6.1, 3.1.6.8 | vir:X953_15095 | -
Acylneuraminyl hydrolase | Cerebroside + 5-acetamido-3,5-dideoxy-D-glycero-beta-D-galacto-non-2-ulopyranosonate ⇌ GM4 + H2O | cytosol | 3.2.1.18 | gvh:HMPREF9231_0063 | -
Sphinganine:NADP+ 3-oxidoreductase | Sphinganine + NADP ⇌ 3-Dehydrosphinganine + NADPH + H+ | cytosol | 1.1.1.102 | - | -
Palmitoyl-CoA:L-serine C-palmitoyltransferase (decarboxylating) | L-Serine + H+ + Palmitoyl-CoA ⇌ 3-Dehydrosphinganine + CoA + CO2 | cytosol | 2.3.1.50 | - | -
ATP:sphinganine 1-phosphotransferase | Sphinganine + ATP ⇌ Sphinganine 1-phosphate + ADP + H+ | cytosol | 2.7.1.91 | - | -

Subsystem: Sphingolipid metabolism